One subsystem of protein (wtscott31/megasphaera-mjr8396c-gem), a genome-scale metabolic model of Bifidobacterium adolescentis: 28 reactions and 9 genes.

1. L-Glutamate:NAD+ oxidoreductase (deaminating), EC 1.4.1.3
   H2O + NAD + L-Glutamate ⇌ H+ + NADH + 2-Oxoglutarate + NH3  (cytosol)
   Genes: WP_003807188.1
   KEGG R00243; MetaNetX MNXR100085

2. acetyl-CoA:oxaloacetate C-acetyltransferase (thioester-hydrolysing), EC 2.3.3.3, 2.3.3.16, 2.3.3.1
   H2O + Acetyl-CoA + Oxaloacetate → H+ + CoA + Citrate  (cytosol)
   Genes: WP_011742919.1
   KEGG R00351; MetaNetX MNXR96920

3. citrate hydroxymutase, EC 4.2.1.3
   Citrate ⇌ Isocitrate  (cytosol)
   Genes: WP_038444653.1
   KEGG R01324; MetaNetX MNXR95384

4. Isocitrate:NADP+ oxidoreductase (decarboxylating), EC 1.1.1.42
   NADP + Isocitrate → CO2 + NADPH + 2-Oxoglutarate  (cytosol)
   Genes: WP_003809335.1
   KEGG R00267; MetaNetX MNXR100781

5. Isocitrate:NADP+ oxidoreductase (decarboxylating), EC 1.1.1.42
   NADP + Isocitrate ⇌ H+ + NADPH + Oxalosuccinate  (cytosol)
   Genes: WP_003809335.1
   KEGG R01899; MetaNetX MNXR105340

6. oxalosuccinate carboxy-lyase (2-oxoglutarate-forming), EC 1.1.1.42
   H+ + Oxalosuccinate → CO2 + 2-Oxoglutarate  (cytosol)
   Genes: WP_003809335.1
   KEGG R00268; MetaNetX MNXR105305

7. Isocitrate:NADP+ oxidoreductase, EC 1.1.1.42
   NADP + D-threo-Isocitric acid ⇌ H+ + NADPH + Oxalosuccinate  (cytosol)
   Genes: WP_003809335.1

8. Isocitrate:NADP+ oxidoreductase, EC 1.1.1.42
   NADP + D-erythro-Isocitric acid ⇌ H+ + NADPH + Oxalosuccinate  (cytosol)
   Genes: WP_003809335.1

9. isocitrate hydro-lyase (cis-aconitate-forming), EC 4.2.1.3
   Isocitrate ⇌ H2O + cis-Aconitate  (cytosol)
   Genes: WP_038444653.1
   KEGG R01900; MetaNetX MNXR95387

10. citrate hydro-lyase (cis-aconitate-forming), EC 4.2.1.3
   Citrate ⇌ H2O + cis-Aconitate  (cytosol)
   Genes: WP_038444653.1
   KEGG R01325; MetaNetX MNXR95386

11. isocitrate hydro-lyase (cis-aconitate-forming), EC 4.2.1.3
   D-threo-Isocitric acid ⇌ H2O + cis-Aconitate  (cytosol)
   Genes: WP_038444653.1

12. isocitrate hydro-lyase (cis-aconitate-forming), EC 4.2.1.3
   D-erythro-Isocitric acid ⇌ H2O + cis-Aconitate  (cytosol)
   Genes: WP_038444653.1

13. citrate hydroxymutase, EC 4.2.1.3
   Citrate ⇌ D-threo-Isocitric acid  (cytosol)
   Genes: WP_038444653.1

14. Isocitrate:NADP+ oxidoreductase (decarboxylating), EC 1.1.1.42
   NADP + D-threo-Isocitric acid → CO2 + NADPH + 2-Oxoglutarate  (cytosol)
   Genes: WP_003809335.1

15. citrate hydroxymutase, EC 4.2.1.3
   Citrate ⇌ D-erythro-Isocitric acid  (cytosol)
   Genes: WP_038444653.1

16. Isocitrate:NADP+ oxidoreductase (decarboxylating), EC 1.1.1.42
   NADP + D-erythro-Isocitric acid → CO2 + NADPH + 2-Oxoglutarate  (cytosol)
   Genes: WP_003809335.1

17. (S)-malate hydro-lyase (fumarate-forming), EC 4.2.1.2
   L-Malate ⇌ H2O + Fumarate  (cytosol)
   KEGG R01082; MetaNetX MNXR99705

18. fumarate reductase, EC 1.3.5.1
   Fumarate + Menaquinol 8 → Succinate + Menaquinone 8  (cytosol)
   Genes: WP_038444315.1

19. Succinate:CoA ligase (ADP-forming), EC 6.2.1.5
   ATP + CoA + Succinate ⇌ Phosphate + ADP + Succinyl-CoA  (cytosol)
   Genes: WP_003809275.1 and WP_011743184.1
   KEGG R00405; MetaNetX MNXR104635

20. fumarate reductase complex (i.e. FRD, involved in anaerobic respiration, repressed in aerobic respiration), EC 1.3.5.1
   Succinate + Ubiquinone-8 → Fumarate + Ubiquinol-8  (cytosol)
   Genes: WP_038444315.1

21. fumarate reductase, EC 1.3.5.1
   Fumarate + 2-Demethylmenaquinol 8 → Succinate + 2-Demethylmenaquinone 8  (cytosol)
   Genes: WP_038444315.1

22. Succinic dehydrogenase, EC 1.3.5.1
   Succinate + Ubiquinone-6 → Fumarate + Ubiquinol-6  (cytosol)
   Genes: WP_038444315.1

23. fumarate reductase, EC 1.3.5.1
   Fumarate + Menaquinol6 → Succinate + Menaquinone6  (cytosol)
   Genes: WP_038444315.1

24. succinate dehydrogenase (menaquinol 7:0 proton), EC 1.3.5.1
   Fumarate [cytosol] + mql7 [extracellular space] ⇌ Succinate [cytosol] + Menaquinone 7 [extracellular space]
   Genes: WP_038444315.1

25. succinate dehydrogenase (methylmenaquinol 7: 0proton), EC 1.3.5.1
   Fumarate [cytosol] + methymenaquinol 7 [extracellular space] → Succinate [cytosol] + methylmenaquinone 7 [extracellular space]
   Genes: WP_038444315.1

26. Propanoyl-CoA:carbon-dioxide ligase (ADP-forming), EC 6.4.1.3
   ATP + H2CO3 + Propionyl-CoA → Phosphate + H+ + ADP + D-methylmalonyl-CoA  (cytosol)
   Genes: WP_038445336.1 and WP_370866488.1
   KEGG R01859; MetaNetX MNXR103100

27. Itaconate:CoA ligase (ADP-forming), EC 6.2.1.5
   H+ + ATP + CoA + Itaconate ⇌ Phosphate + ADP + Itaconyl-CoA  (cytosol)
   Genes: WP_003809275.1 and WP_011743184.1
   KEGG R02404; MetaNetX MNXR100884

28. butanoyl-CoA:carbon-dioxide ligase (ADP-forming), EC 6.4.1.3
   4 H+ + ATP + H2CO3 + Butyryl-CoA → Phosphate + ADP + Ethylmalonyl-CoA  (cytosol)
   Genes: WP_038445336.1 and WP_370866488.1
   KEGG R08924; MetaNetX MNXR112415

Subsystem: methylaspartate cycle